Pathway: Metabolic pathways - Saprospira grandis (part 3 of 5)
KEGG pathway sgn01100
Organism: Saprospira grandis (Prokaryotes > Bacteria > Bacteroidota > Saprospira)
Genes are placed on KEGG's reference pathway by orthology. The organism may not use every step.

[Pimeloyl-ACP biosynthesis, BioC-BioH pathway, malonyl-ACP => pimeloyl-ACP (module M00572, partly present)]
4) 3-Hydroxyglutaryl-[acp] methyl ester <=> Enoylglutaryl-[acp] methyl ester. 3-Hydroxyglutaryl-[acp] methyl ester <=> Enoylglutaryl-[acp] methyl ester + H2O (R10117, EC 4.2.1.59). Catalysed by 3-hydroxyacyl-[acyl-carrier-protein] dehydratase: fabZ.
5) Enoylglutaryl-[acp] methyl ester <=> Glutaryl-[acp] methyl ester. Enoylglutaryl-[acp] methyl ester + NADPH + H+ <=> Glutaryl-[acp] methyl ester + NADP+ (R10118, EC 1.3.1.10). Catalysed by enoyl-[acyl-carrier protein] reductase I: fabI.
6) Glutaryl-[acp] methyl ester <=> 3-Ketopimeloyl-[acp] methyl ester. Glutaryl-[acp] methyl ester + Malonyl-[acyl-carrier protein] <=> 3-Ketopimeloyl-[acp] methyl ester + CO2 + Acyl-carrier protein (R10119, EC 2.3.1.179, 2.3.1.41). Catalysed by 3-oxoacyl-[acyl-carrier-protein] synthase I: SGRA_1401; 3-oxoacyl-[acyl-carrier-protein] synthase II: fabF.
7) 3-Ketopimeloyl-[acp] methyl ester <=> 3-Hydroxypimeloyl-[acp] methyl ester. 3-Ketopimeloyl-[acp] methyl ester + NADPH + H+ <=> 3-Hydroxypimeloyl-[acp] methyl ester + NADP+ (R10120, EC 1.1.1.100). Catalysed by 3-oxoacyl-[acyl-carrier protein] reductase: fabG.
8) 3-Hydroxypimeloyl-[acp] methyl ester <=> Enoylpimeloyl-[acp] methyl ester. 3-Hydroxypimeloyl-[acp] methyl ester <=> Enoylpimeloyl-[acp] methyl ester + H2O (R10121, EC 4.2.1.59). Catalysed by 3-hydroxyacyl-[acyl-carrier-protein] dehydratase: fabZ.
9) Enoylpimeloyl-[acp] methyl ester <=> Pimeloyl-[acyl-carrier protein] methyl ester. Enoylpimeloyl-[acp] methyl ester + NADPH + H+ <=> Pimeloyl-[acyl-carrier protein] methyl ester + NADP+ (R10122, EC 1.3.1.10). Catalysed by enoyl-[acyl-carrier protein] reductase I: fabI.
10) Pimeloyl-[acyl-carrier protein] methyl ester <=> Pimeloyl-[acyl-carrier protein]. Reaction R09725. No gene is listed for this step.

[Phenylacetate degradation, phenylaxetate => acetyl-CoA/succinyl-CoA (module M00878, partly present)]
1) Phenylacetic acid <=> Phenylacetyl-CoA. Reaction R02539. No gene is listed for this step.
2) Phenylacetyl-CoA <=> 2-(1,2-Epoxy-1,2-dihydrophenyl)acetyl-CoA. Phenylacetyl-CoA + Oxygen + NADPH + H+ <=> 2-(1,2-Epoxy-1,2-dihydrophenyl)acetyl-CoA + H2O + NADP+ (R09838, EC 1.14.13.149). Catalysed by ring-1,2-phenylacetyl-CoA epoxidase subunit PaaA: paaA (SGRA_p0034); ring-1,2-phenylacetyl-CoA epoxidase subunit PaaB: paaB (SGRA_p0035); ring-1,2-phenylacetyl-CoA epoxidase subunit PaaC: paaC (SGRA_p0036); ring-1,2-phenylacetyl-CoA epoxidase subunit PaaD: paaD (SGRA_p0038); ring-1,2-phenylacetyl-CoA epoxidase subunit PaaE: paaE (SGRA_3262), paaE (SGRA_p0033).
3) 2-(1,2-Epoxy-1,2-dihydrophenyl)acetyl-CoA <=> 2-Oxepin-2(3H)-ylideneacetyl-CoA (R09837, EC 5.3.3.18). Catalysed by 2-(1,2-epoxy-1,2-dihydrophenyl)acetyl-CoA isomerase: paaG (SGRA_p0039).
4) 2-Oxepin-2(3H)-ylideneacetyl-CoA <=> 3-Oxo-5,6-dehydrosuberyl-CoA semialdehyde. 2-Oxepin-2(3H)-ylideneacetyl-CoA + H2O <=> 3-Oxo-5,6-dehydrosuberyl-CoA semialdehyde (R09836, EC 3.3.2.12). Catalysed by oxepin-CoA hydrolase / 3-oxo-5,6-dehydrosuberyl-CoA semialdehyde dehydrogenase: paaZ (SGRA_p0043).
5) 3-Oxo-5,6-dehydrosuberyl-CoA semialdehyde <=> 3-Oxo-5,6-dehydrosuberyl-CoA. 3-Oxo-5,6-dehydrosuberyl-CoA semialdehyde + NADP+ + H2O <=> 3-Oxo-5,6-dehydrosuberyl-CoA + NADPH + H+ (R09820, EC 1.2.1.91). Catalysed by oxepin-CoA hydrolase / 3-oxo-5,6-dehydrosuberyl-CoA semialdehyde dehydrogenase: paaZ.
6) 3-Oxo-5,6-dehydrosuberyl-CoA <=> 5-Carboxy-2-pentenoyl-CoA. 3-Oxo-5,6-dehydrosuberyl-CoA + CoA <=> 5-Carboxy-2-pentenoyl-CoA + Acetyl-CoA (R09839, EC 2.3.1.223). Catalysed by 2-(1,2-epoxy-1,2-dihydrophenyl)acetyl-CoA isomerase: paaG.
7) 5-Carboxy-2-pentenoyl-CoA <=> (3S)-3-Hydroxyadipyl-CoA. 5-Carboxy-2-pentenoyl-CoA + H2O <=> (3S)-3-Hydroxyadipyl-CoA (R06942, EC 4.2.1.17). Catalysed by 3-hydroxyacyl-CoA dehydrogenase / enoyl-CoA hydratase / 3-hydroxybutyryl-CoA epimerase: fadJ.
8) (3S)-3-Hydroxyadipyl-CoA <=> 3-Oxoadipyl-CoA. (3S)-3-Hydroxyadipyl-CoA + NAD+ <=> 3-Oxoadipyl-CoA + NADH + H+ (R06941, EC 1.1.1.157, 1.1.1.35). Catalysed by 3-hydroxybutyryl-CoA dehydrogenase: paaH (SGRA_2891), paaH (SGRA_p0040); 3-hydroxyacyl-CoA dehydrogenase / enoyl-CoA hydratase / 3-hydroxybutyryl-CoA epimerase: fadJ.
9) 3-Oxoadipyl-CoA <=> Succinyl-CoA. Succinyl-CoA + Acetyl-CoA <=> CoA + 3-Oxoadipyl-CoA (R00829, EC 2.3.1.16). Catalysed by acetyl-CoA acyltransferase: fadA.

[Thiamine biosynthesis, prokaryotes, AIR (+ DXP/tyrosine) => TMP/TPP (module M00127, partly present)]
1) Sulfur-carrier protein <=> Adenylyl-[sulfur-carrier protein]. Reaction R07459. No gene is listed for this step.
2) Adenylyl-[sulfur-carrier protein] <=> Thiocarboxy-[sulfur-carrier protein]. Reaction R07461. No gene is listed for this step.
3) New starting compound: L-Tyrosine <=> Iminoglycine. L-Tyrosine + S-Adenosyl-L-methionine + Reduced acceptor <=> Iminoglycine + 4-Cresol + 5'-Deoxyadenosine + L-Methionine + Acceptor (R10246, EC 4.1.99.19). Catalysed by 2-iminoacetate synthase: thiH (SGRA_1650).
4) 1-Deoxy-D-xylulose 5-phosphate + Iminoglycine + Thiocarboxy-[sulfur-carrier protein] <=> 2-[(2R,5Z)-2-Carboxy-4-methylthiazol-5(2H)-ylidene]ethyl phosphate. 1-Deoxy-D-xylulose 5-phosphate + Iminoglycine + Thiocarboxy-[sulfur-carrier protein] <=> 2-[(2R,5Z)-2-Carboxy-4-methylthiazol-5(2H)-ylidene]ethyl phosphate + Sulfur-carrier protein + 2 H2O (R10247, EC 2.8.1.10). Catalysed by thiazole synthase: thiG (SGRA_1455).
5) 2-[(2R,5Z)-2-Carboxy-4-methylthiazol-5(2H)-ylidene]ethyl phosphate <=> 2-(2-Carboxy-4-methylthiazol-5-yl)ethyl phosphate. Reaction R09977. No gene is listed for this step.
6) New starting compound: Aminoimidazole ribotide <=> 4-Amino-2-methyl-5-(phosphooxymethyl)pyrimidine. Aminoimidazole ribotide + S-Adenosyl-L-methionine <=> 4-Amino-2-methyl-5-(phosphooxymethyl)pyrimidine + 5'-Deoxyadenosine + L-Methionine + Formate + CO (R03472, EC 4.1.99.17). Catalysed by phosphomethylpyrimidine synthase: thiC (SGRA_1450).
7) 4-Amino-2-methyl-5-(phosphooxymethyl)pyrimidine <=> 4-Amino-5-hydroxymethyl-2-methylpyrimidine diphosphate. ATP + 4-Amino-2-methyl-5-(phosphooxymethyl)pyrimidine <=> ADP + 4-Amino-5-hydroxymethyl-2-methylpyrimidine diphosphate (R04509, EC 2.7.4.7). Catalysed by hydroxymethylpyrimidine/phosphomethylpyrimidine kinase: thiD (SGRA_1453).
8) 4-Amino-5-hydroxymethyl-2-methylpyrimidine diphosphate + 2-(2-Carboxy-4-methylthiazol-5-yl)ethyl phosphate <=> Thiamin monophosphate. 4-Amino-5-hydroxymethyl-2-methylpyrimidine diphosphate + 2-(2-Carboxy-4-methylthiazol-5-yl)ethyl phosphate <=> Thiamin monophosphate + Diphosphate + CO2 (R10712, EC 2.5.1.3). Catalysed by thiamine-phosphate pyrophosphorylase: thiE (SGRA_1452), thiE (SGRA_1454).
9) Thiamin monophosphate <=> Thiamin diphosphate. ATP + Thiamin monophosphate <=> ADP + Thiamin diphosphate (R00617, EC 2.7.4.16). Catalysed by thiamine-monophosphate kinase: thiL (SGRA_2362).

[PreQ1 biosynthesis, GTP => 7-Aminomethyl-7-deazaguanine (module M00988, partly present)]
1) GTP <=> Formamidopyrimidine nucleoside triphosphate. Reaction R00428 (folE), as in step 1 of module M00126.
2) Formamidopyrimidine nucleoside triphosphate <=> 2,5-Diaminopyrimidine nucleoside triphosphate. Reaction R05046 (folE), as in step 2 of module M00126.
3) 2,5-Diaminopyrimidine nucleoside triphosphate <=> 2,5-Diamino-6-(5'-triphosphoryl-3',4'-trihydroxy-2'-oxopentyl)-amino-4-oxopyrimidine. Reaction R05048 (folE), as in step 3 of module M00126.
4) 2,5-Diamino-6-(5'-triphosphoryl-3',4'-trihydroxy-2'-oxopentyl)-amino-4-oxopyrimidine <=> 7,8-Dihydroneopterin 3'-triphosphate. Reaction R04639 (folE), as in step 4 of module M00126.
5) 7,8-Dihydroneopterin 3'-triphosphate <=> 6-Carboxy-5,6,7,8-tetrahydropterin. 7,8-Dihydroneopterin 3'-triphosphate + H2O <=> 6-Carboxy-5,6,7,8-tetrahydropterin + Acetaldehyde + Triphosphate (R09959, EC 4.1.2.50). Catalysed by 6-pyruvoyltetrahydropterin/6-carboxytetrahydropterin synthase: ptpS (SGRA_2005), ptpS (SGRA_4123).
6) 6-Carboxy-5,6,7,8-tetrahydropterin <=> 7-Carboxy-7-carbaguanine. 6-Carboxy-5,6,7,8-tetrahydropterin <=> 7-Carboxy-7-carbaguanine + Ammonia (R10002, EC 4.3.99.3). Catalysed by 7-carboxy-7-deazaguanine synthase: SGRA_1080.
7) 7-Carboxy-7-carbaguanine <=> 7-Cyano-7-carbaguanine. Reaction R09978. No gene is listed for this step.
8) 7-Cyano-7-carbaguanine <=> 7-Aminomethyl-7-carbaguanine. Reaction R07605. No gene is listed for this step.

[Shikimate pathway, phosphoenolpyruvate + erythrose-4P => chorismate (module M00022, partly present)]
1) Phosphoenolpyruvate + D-Erythrose 4-phosphate <=> 2-Dehydro-3-deoxy-D-arabino-heptonate 7-phosphate. Reaction R01826. No gene is listed for this step.
2) 2-Dehydro-3-deoxy-D-arabino-heptonate 7-phosphate <=> 3-Dehydroquinate. 2-Dehydro-3-deoxy-D-arabino-heptonate 7-phosphate <=> 3-Dehydroquinate + Orthophosphate (R03083, EC 4.2.3.4). Catalysed by 3-dehydroquinate synthase: aroB (SGRA_3039).
3) 3-Dehydroquinate <=> 3-Dehydroshikimate. 3-Dehydroquinate <=> 3-Dehydroshikimate + H2O (R03084, EC 4.2.1.10). Catalysed by 3-dehydroquinate dehydratase II: aroQ (SGRA_2618).
4) 3-Dehydroshikimate <=> Shikimate. Reaction R02413. No gene is listed for this step.
5) Shikimate <=> Shikimate 3-phosphate. ATP + Shikimate <=> ADP + Shikimate 3-phosphate (R02412, EC 2.7.1.71). Catalysed by shikimate kinase: aroK (SGRA_3434).
6) Shikimate 3-phosphate <=> 5-O-(1-Carboxyvinyl)-3-phosphoshikimate. Phosphoenolpyruvate + Shikimate 3-phosphate <=> Orthophosphate + 5-O-(1-Carboxyvinyl)-3-phosphoshikimate (R03460, EC 2.5.1.19). Catalysed by 3-phosphoshikimate 1-carboxyvinyltransferase: aroA (SGRA_1074).
7) 5-O-(1-Carboxyvinyl)-3-phosphoshikimate <=> Chorismate. 5-O-(1-Carboxyvinyl)-3-phosphoshikimate <=> Chorismate + Orthophosphate (R01714, EC 4.2.3.5). Catalysed by chorismate synthase: aroC (SGRA_2346).

[C5 isoprenoid biosynthesis, mevalonate pathway (module M00095, partly present)]
1) Acetyl-CoA <=> Acetoacetyl-CoA. Reaction R00238 (atoB, fadA), as in step 28 of module M00087.
2) Acetoacetyl-CoA + Acetyl-CoA <=> (S)-3-Hydroxy-3-methylglutaryl-CoA. Reaction R01978. No gene is listed for this step.
3) (S)-3-Hydroxy-3-methylglutaryl-CoA <=> (R)-Mevalonate. (R)-Mevalonate + CoA + 2 NADP+ <=> (S)-3-Hydroxy-3-methylglutaryl-CoA + 2 NADPH + 2 H+ (R02082, EC 1.1.1.34). Catalysed by hydroxymethylglutaryl-CoA reductase (NADPH): SGRA_2249.
4) (R)-Mevalonate <=> (R)-5-Phosphomevalonate. ATP + (R)-Mevalonate <=> ADP + (R)-5-Phosphomevalonate (R02245, EC 2.7.1.36). Catalysed by mevalonate kinase: mvaK1 (SGRA_2770).
5) (R)-5-Phosphomevalonate <=> (R)-5-Diphosphomevalonate. Reaction R03245. No gene is listed for this step.
6) (R)-5-Diphosphomevalonate <=> Isopentenyl diphosphate. ATP + (R)-5-Diphosphomevalonate <=> ADP + Orthophosphate + Isopentenyl diphosphate + CO2 (R01121, EC 4.1.1.33). Catalysed by diphosphomevalonate decarboxylase: mvaD (SGRA_1195).
7) Isopentenyl diphosphate <=> Dimethylallyl diphosphate (R01123, EC 5.3.3.2). Catalysed by isopentenyl-diphosphate Delta-isomerase: idi (SGRA_3437).

[Pyrimidine deoxyribonucleotide biosynthesis, UDP => dTTP (module M00938, partly present)]
1) UDP <=> dUDP. Reaction R02018 (nrdA, nrdB), as in step 7 of module M00053.
2) dUDP <=> dUTP. Reaction R02331 (ndk), as in step 8 of module M00053.
3) dUTP <=> dUMP. dUTP + H2O <=> dUMP + Diphosphate (R02100, EC 3.6.1.23). Catalysed by dUTP diphosphatase: dut (SGRA_3840).
4) dUMP <=> dTMP. dUMP + 5,10-Methylenetetrahydrofolate <=> Dihydrofolate + dTMP (R02101, EC 2.1.1.45). Catalysed by thymidylate synthase: thyA (SGRA_0097).
5) dTMP <=> dTDP. Reaction R02094. No gene is listed for this step.
6) dTDP <=> dTTP. ATP + dTDP <=> ADP + dTTP (R02093, EC 2.7.4.6). Catalysed by nucleoside-diphosphate kinase: ndk.

[NAD biosynthesis, tryptophan => quinolinate => NAD (module M00912, partly present)]
1) L-Tryptophan <=> L-Formylkynurenine. L-Tryptophan + Oxygen <=> L-Formylkynurenine (R00678, EC 1.13.11.11). Catalysed by tryptophan 2,3-dioxygenase: SGRA_p0023.
2) L-Formylkynurenine <=> L-Kynurenine. Reaction R01959. No gene is listed for this step.
3) L-Kynurenine <=> 3-Hydroxy-L-kynurenine. Reaction R01960. No gene is listed for this step.
4) 3-Hydroxy-L-kynurenine <=> 3-Hydroxyanthranilate. 3-Hydroxy-L-kynurenine + H2O <=> 3-Hydroxyanthranilate + L-Alanine (R02668, EC 3.7.1.3). Catalysed by kynureninase: SGRA_0523.
5) 3-Hydroxyanthranilate <=> 2-Amino-3-carboxymuconate semialdehyde. Reaction R02665. No gene is listed for this step.
6) 2-Amino-3-carboxymuconate semialdehyde <=> Quinolinate. Quinolinate + H2O <=> 2-Amino-3-carboxymuconate semialdehyde (R04293). Non-enzymatic.
7) Quinolinate <=> Nicotinate D-ribonucleotide. Reaction R03348 (nadC), as in step 3 of module M00115.
8) Nicotinate D-ribonucleotide <=> Deamino-NAD+. Reaction R03005 (nadD), as in step 4 of module M00115.
9) Deamino-NAD+ <=> NAD+. Reaction R00257 (nadE), as in step 5 of module M00115.

[Tyrosine degradation, tyrosine => homogentisate (module M00044, partly present)]
1) L-Tyrosine <=> 3-(4-Hydroxyphenyl)pyruvate. L-Tyrosine + 2-Oxoglutarate <=> 3-(4-Hydroxyphenyl)pyruvate + L-Glutamate (R00734, EC 2.6.1.1, 2.6.1.9). Catalysed by aspartate aminotransferase: SGRA_0550, aspB (SGRA_3771); histidinol-phosphate aminotransferase: hisC (SGRA_2912).
2) 3-(4-Hydroxyphenyl)pyruvate <=> Homogentisate. 3-(4-Hydroxyphenyl)pyruvate + Oxygen <=> Homogentisate + CO2 (R02521, EC 1.13.11.27). Catalysed by 4-hydroxyphenylpyruvate dioxygenase: hppD (SGRA_1174).
3) Homogentisate <=> 4-Maleylacetoacetate. Homogentisate + Oxygen <=> 4-Maleylacetoacetate (R02519, EC 1.13.11.5). Catalysed by homogentisate 1,2-dioxygenase: hmgA (SGRA_3759).
4) 4-Maleylacetoacetate <=> 4-Fumarylacetoacetate. Reaction R03181. No gene is listed for this step.
5) 4-Fumarylacetoacetate <=> Acetoacetate + Fumarate. Acetoacetate + Fumarate <=> 4-Fumarylacetoacetate + H2O (R01364, EC 3.7.1.2). Catalysed by fumarylacetoacetase: SGRA_3051.

[Pantothenate biosynthesis, valine/L-aspartate => pantothenate (module M00119, partly present)]
1) L-Valine <=> 3-Methyl-2-oxobutanoic acid. L-Valine + 2-Oxoglutarate <=> 3-Methyl-2-oxobutanoic acid + L-Glutamate (R01214, EC 2.6.1.42). Catalysed by branched-chain amino acid aminotransferase: ilvE (SGRA_2331).
2) 3-Methyl-2-oxobutanoic acid <=> 2-Dehydropantoate. 5,10-Methylenetetrahydrofolate + 3-Methyl-2-oxobutanoic acid + H2O <=> Tetrahydrofolate + 2-Dehydropantoate (R01226, EC 2.1.2.11). Catalysed by 3-methyl-2-oxobutanoate hydroxymethyltransferase: panB (SGRA_0103).
3) 2-Dehydropantoate <=> (R)-Pantoate. Reaction R02472. No gene is listed for this step.
4) New starting compound: L-Aspartate <=> beta-Alanine. L-Aspartate <=> beta-Alanine + CO2 (R00489, EC 4.1.1.11). Catalysed by aspartate 1-decarboxylase: panD (SGRA_0623).
5) (R)-Pantoate + beta-Alanine <=> Pantothenate. ATP + (R)-Pantoate + beta-Alanine <=> AMP + Diphosphate + Pantothenate (R02473, EC 6.3.2.1). Catalysed by pantoate--beta-alanine ligase: panC (SGRA_2295).

[Adenine ribonucleotide degradation, AMP => Urate (module M00958, partly present)]
1) AMP <=> IMP. Reaction R00181. No gene is listed for this step.
2) IMP <=> Inosine. IMP + H2O <=> Inosine + Orthophosphate (R01126, EC 3.1.3.5). Catalysed by 5'-nucleotidase: SGRA_3396, SGRA_4226; 5'/3'-nucleotidase: surE (SGRA_3190).
3) From the substrate of step 1: AMP <=> Adenosine. AMP + H2O <=> Adenosine + Orthophosphate (R00183, EC 3.1.3.5). Catalysed by 5'-nucleotidase: SGRA_3396, SGRA_4226; 5'/3'-nucleotidase: surE.
4) Adenosine <=> Inosine. Adenosine + H2O <=> Inosine + Ammonia (R01560, EC 3.5.4.4). Catalysed by adenosine deaminase: add (SGRA_0712).
5) Inosine <=> Hypoxanthine. Inosine + Orthophosphate <=> Hypoxanthine + alpha-D-Ribose 1-phosphate (R01863, EC 2.4.2.1). Catalysed by purine-nucleoside phosphorylase: punA (SGRA_2264).
6) Hypoxanthine <=> Xanthine. Reaction R01768 or R01769. No gene is listed for this step.
7) Xanthine <=> Urate. Reaction R02103 or R02107. No gene is listed for this step.

[UDP-MurNAc biosynthesis, Fru-6P => UDP-MurNAc (module M00995, partly present)]
1) D-Fructose 6-phosphate <=> D-Glucosamine 6-phosphate. L-Glutamine + D-Fructose 6-phosphate <=> L-Glutamate + D-Glucosamine 6-phosphate (R00768, EC 2.6.1.16). Catalysed by glutamine---fructose-6-phosphate transaminase (isomerizing): glmS (SGRA_2292).
2) D-Glucosamine 6-phosphate <=> alpha-D-Glucosamine 1-phosphate. Reaction R02060. No gene is listed for this step.
3) alpha-D-Glucosamine 1-phosphate <=> N-Acetyl-alpha-D-glucosamine 1-phosphate. Reaction R05332. No gene is listed for this step.
4) N-Acetyl-alpha-D-glucosamine 1-phosphate <=> UDP-N-acetyl-alpha-D-glucosamine. Reaction R00416. No gene is listed for this step.
5) UDP-N-acetyl-alpha-D-glucosamine <=> UDP-N-acetyl-3-(1-carboxyvinyl)-D-glucosamine. Phosphoenolpyruvate + UDP-N-acetyl-alpha-D-glucosamine <=> UDP-N-acetyl-3-(1-carboxyvinyl)-D-glucosamine + Orthophosphate (R00660, EC 2.5.1.7). Catalysed by UDP-N-acetylglucosamine 1-carboxyvinyltransferase: murA (SGRA_3567).
6) UDP-N-acetyl-3-(1-carboxyvinyl)-D-glucosamine <=> UDP-N-acetylmuramate. UDP-N-acetylmuramate + NAD+ <=> UDP-N-acetyl-3-(1-carboxyvinyl)-D-glucosamine + NADH + H+ (R03191, EC 1.3.1.98). Catalysed by UDP-N-acetylmuramate dehydrogenase: murB (SGRA_2165). Alternatively: UDP-N-acetylmuramate + NADP+ <=> UDP-N-acetyl-3-(1-carboxyvinyl)-D-glucosamine + NADPH + H+ (R03192, EC 1.3.1.98). Catalysed by UDP-N-acetylmuramate dehydrogenase: murB.

[UDP-ManNAc3NAcA biosynthesis, UDP-GlcNAc => UDP-ManNAc3NAcA (module M01035, partly present)]
1) UDP-N-acetyl-alpha-D-glucosamine <=> UDP-N-acetyl-2-amino-2-deoxy-D-glucuronate. Reaction R00421 (wbpO), as in step 1 of module M01036.
2) UDP-N-acetyl-2-amino-2-deoxy-D-glucuronate <=> UDP-2-acetamido-2-deoxy-alpha-D-ribo-hex-3-uluronate. UDP-N-acetyl-2-amino-2-deoxy-D-glucuronate + NAD+ <=> UDP-2-acetamido-2-deoxy-alpha-D-ribo-hex-3-uluronate + NADH + H+ (R10140, EC 1.1.1.335). Catalysed by UDP-N-acetyl-2-amino-2-deoxyglucuronate dehydrogenase: SGRA_4064.
3) UDP-2-acetamido-2-deoxy-alpha-D-ribo-hex-3-uluronate <=> UDP-2-acetamido-3-amino-2,3-dideoxy-alpha-D-glucuronate. UDP-2-acetamido-2-deoxy-alpha-D-ribo-hex-3-uluronate + L-Glutamate <=> UDP-2-acetamido-3-amino-2,3-dideoxy-alpha-D-glucuronate + 2-Oxoglutarate (R10141, EC 2.6.1.98). Catalysed by UDP-2-acetamido-2-deoxy-ribo-hexuluronate aminotransferase: SGRA_1930.
4) UDP-2-acetamido-3-amino-2,3-dideoxy-alpha-D-glucuronate <=> UDP-2,3-diacetamido-2,3-dideoxy-alpha-D-glucuronate. Acetyl-CoA + UDP-2-acetamido-3-amino-2,3-dideoxy-alpha-D-glucuronate <=> CoA + UDP-2,3-diacetamido-2,3-dideoxy-alpha-D-glucuronate (R10100, EC 2.3.1.201). Catalysed by UDP-2-acetamido-3-amino-2,3-dideoxy-glucuronate N-acetyltransferase: SGRA_0090.
5) UDP-2,3-diacetamido-2,3-dideoxy-alpha-D-glucuronate <=> UDP-2,3-diacetamido-2,3-dideoxy-alpha-D-mannuronate. Reaction R09600. No gene is listed for this step.

[Polyamine biosynthesis, arginine => agmatine => putrescine => spermidine (module M00133, partly present)]
1) L-Arginine <=> Agmatine. L-Arginine <=> Agmatine + CO2 (R00566, EC 4.1.1.19). Catalysed by arginine decarboxylase: speA (SGRA_0999).
2) Agmatine <=> Putrescine. Agmatine + H2O <=> Putrescine + Urea (R01157, EC 3.5.3.11). Catalysed by agmatinase: speB (SGRA_1425).
3) New starting compound: S-Adenosyl-L-methionine <=> S-Adenosylmethioninamine. Reaction R00178. No gene is listed for this step.
4) S-Adenosylmethioninamine + Putrescine <=> Spermidine. S-Adenosylmethioninamine + Putrescine <=> 5'-Methylthioadenosine + Spermidine (R01920, EC 2.5.1.16). Catalysed by spermidine synthase: speE (SGRA_0328), speE (SGRA_3857).

[C1-unit interconversion, prokaryotes (module M00140, partly present)]
1) Tetrahydrofolate <=> 5,10-Methylenetetrahydrofolate. 5,10-Methylenetetrahydrofolate + Glycine + H2O <=> Tetrahydrofolate + L-Serine (R00945, EC 2.1.2.1). Catalysed by glycine hydroxymethyltransferase: glyA (SGRA_0003).
2) 5,10-Methylenetetrahydrofolate <=> 5,10-Methenyltetrahydrofolate. 5,10-Methylenetetrahydrofolate + NADP+ <=> 5,10-Methenyltetrahydrofolate + NADPH (R01220, EC 1.5.1.5). Catalysed by methylenetetrahydrofolate dehydrogenase (NADP+) / methenyltetrahydrofolate cyclohydrolase: folD (SGRA_2599).
3) 5,10-Methenyltetrahydrofolate <=> 10-Formyltetrahydrofolate. 5,10-Methenyltetrahydrofolate + H2O <=> 10-Formyltetrahydrofolate + H+ (R01655, EC 3.5.4.9). Catalysed by methylenetetrahydrofolate dehydrogenase (NADP+) / methenyltetrahydrofolate cyclohydrolase: folD.
4) 10-Formyltetrahydrofolate <=> Tetrahydrofolate. Reaction R00943. No gene is listed for this step.

[Propanoyl-CoA metabolism, propanoyl-CoA => succinyl-CoA (module M00741, partly present)]
1) Propanoyl-CoA <=> (S)-Methylmalonyl-CoA. ATP + Propanoyl-CoA + HCO3- <=> ADP + Orthophosphate + (S)-Methylmalonyl-CoA (R01859, EC 6.4.1.3). Catalysed by propionyl-CoA carboxylase beta subunit: pccB (SGRA_0312).
2) (S)-Methylmalonyl-CoA <=> (R)-Methylmalonyl-CoA. (R)-Methylmalonyl-CoA <=> (S)-Methylmalonyl-CoA (R02765, EC 5.1.99.1). Catalysed by methylmalonyl-CoA/ethylmalonyl-CoA epimerase: gloA (SGRA_0556).
3) (R)-Methylmalonyl-CoA <=> Succinyl-CoA (R00833, EC 5.4.99.2). Catalysed by methylmalonyl-CoA mutase: SGRA_1806, SGRA_2576.

[Thiamine salvage pathway, HMP/HET => TMP (module M00899, partly present)]
1) 5-(2-Hydroxyethyl)-4-methylthiazole <=> 4-Methyl-5-(2-phosphooxyethyl)thiazole. Reaction R04448. No gene is listed for this step.
2) New starting compound: 4-Amino-5-hydroxymethyl-2-methylpyrimidine <=> 4-Amino-2-methyl-5-(phosphooxymethyl)pyrimidine. ATP + 4-Amino-5-hydroxymethyl-2-methylpyrimidine <=> ADP + 4-Amino-2-methyl-5-(phosphooxymethyl)pyrimidine (R03471, EC 2.7.1.49). Catalysed by hydroxymethylpyrimidine/phosphomethylpyrimidine kinase: thiD.
3) 4-Amino-2-methyl-5-(phosphooxymethyl)pyrimidine <=> 4-Amino-5-hydroxymethyl-2-methylpyrimidine diphosphate. Reaction R04509 (thiD), as in step 7 of module M00127.
4) 4-Amino-5-hydroxymethyl-2-methylpyrimidine diphosphate + 4-Methyl-5-(2-phosphooxyethyl)thiazole <=> Thiamin monophosphate. 4-Amino-5-hydroxymethyl-2-methylpyrimidine diphosphate + 4-Methyl-5-(2-phosphooxyethyl)thiazole <=> Diphosphate + Thiamin monophosphate (R03223, EC 2.5.1.3). Catalysed by thiamine-phosphate pyrophosphorylase: thiE.

[Serine biosynthesis, glycerate-3P => serine (module M00020, partly present)]
1) 3-Phospho-D-glycerate <=> 3-Phosphonooxypyruvate. 3-Phospho-D-glycerate + NAD+ <=> 3-Phosphonooxypyruvate + NADH + H+ (R01513, EC 1.1.1.95). Catalysed by D-3-phosphoglycerate dehydrogenase / 2-oxoglutarate reductase: serA (SGRA_0601), serA (SGRA_1928).
2) 3-Phosphonooxypyruvate <=> O-Phospho-L-serine. O-Phospho-L-serine + 2-Oxoglutarate <=> 3-Phosphonooxypyruvate + L-Glutamate (R04173, EC 2.6.1.52). Catalysed by phosphoserine aminotransferase: serC (SGRA_2476).
3) O-Phospho-L-serine <=> L-Serine. Reaction R00582. No gene is listed for this step.

[Guanine ribonucleotide degradation, GMP => Urate (module M00959, partly present)]
1) GMP <=> Guanosine. GMP + H2O <=> Guanosine + Orthophosphate (R01227, EC 3.1.3.5). Catalysed by 5'-nucleotidase: SGRA_3396, SGRA_4226; 5'/3'-nucleotidase: surE.
2) Guanosine <=> Guanine. Guanosine + Orthophosphate <=> Guanine + alpha-D-Ribose 1-phosphate (R02147, EC 2.4.2.1). Catalysed by purine-nucleoside phosphorylase: punA.
3) Guanine <=> Xanthine. Reaction R01676. No gene is listed for this step.
4) Xanthine <=> Urate. Reaction R02103 or R02107. No gene is listed for this step.

[UDP-MurNAc biosynthesis, anhMurNAc => UDP-MurNAc (module M00996, partly present)]
1) 1,6-Anhydro-N-acetyl-beta-muramate <=> N-Acetylmuramic acid 6-phosphate. ATP + 1,6-Anhydro-N-acetyl-beta-muramate + H2O <=> ADP + N-Acetylmuramic acid 6-phosphate (R12755, EC 2.7.1.170). Catalysed by anhydro-N-acetylmuramic acid kinase: anmK (SGRA_3359).
2) N-Acetylmuramic acid 6-phosphate <=> N-Acetylmuramate. Reaction R11785. No gene is listed for this step.
3) N-Acetylmuramate <=> N-Acetylmuramic acid alpha-1-phosphate. Reaction R11024. No gene is listed for this step.
4) N-Acetylmuramic acid alpha-1-phosphate <=> UDP-N-acetylmuramate. N-Acetylmuramic acid alpha-1-phosphate + UTP <=> UDP-N-acetylmuramate + Diphosphate (R11025, EC 2.7.7.99). Catalysed by N-acetyl-alpha-D-muramate 1-phosphate uridylyltransferase: SGRA_0117.

[Zeaxanthin biosynthesis, lycopene => beta-carotene => zeaxanthin (module M01045, partly present)]
1) Lycopene <=> gamma-Carotene. Reaction R05341. No gene is listed for this step.
2) gamma-Carotene <=> beta-Carotene. Reaction R03824. No gene is listed for this step.
3) beta-Carotene => beta-Cryptoxanthin. beta-Carotene + 2 Reduced ferredoxin + H+ + Oxygen <=> beta-Cryptoxanthin + 2 Oxidized ferredoxin + H2O (R07558, EC 1.14.15.24). Catalysed by beta-carotene 3-hydroxylase: crtR (SGRA_1065).
4) beta-Cryptoxanthin => Zeaxanthin. beta-Cryptoxanthin + 2 Reduced ferredoxin + H+ + Oxygen <=> Zeaxanthin + 2 Oxidized ferredoxin + H2O (R07559, EC 1.14.15.24). Catalysed by beta-carotene 3-hydroxylase: crtR.

[Further reactions]
- 3-Hydroxypropionyl-CoA <=> Propenoyl-CoA. 3-Hydroxypropionyl-CoA <=> Propenoyl-CoA + H2O (R03045, EC 4.2.1.17). Catalysed by 3-hydroxyacyl-CoA dehydrogenase / enoyl-CoA hydratase / 3-hydroxybutyryl-CoA epimerase: fadJ.
- 3-Oxo-OPC8-CoA <=> OPC6-CoA. OPC6-CoA + Acetyl-CoA <=> CoA + 3-Oxo-OPC8-CoA (R07891, EC 2.3.1.16). Catalysed by acetyl-CoA acyltransferase: fadA.
- 3-Oxo-OPC6-CoA <=> OPC4-CoA. OPC4-CoA + Acetyl-CoA <=> CoA + 3-Oxo-OPC6-CoA (R07895, EC 2.3.1.16). Catalysed by acetyl-CoA acyltransferase: fadA.
- 3-Oxo-OPC4-CoA <=> (+)-7-Isojasmonic acid CoA. (+)-7-Isojasmonic acid CoA + Acetyl-CoA <=> CoA + 3-Oxo-OPC4-CoA (R07899, EC 2.3.1.16). Catalysed by acetyl-CoA acyltransferase: fadA.
- Dolichyl phosphate <=> Dolichyl beta-D-glucosyl phosphate. UDP-glucose + Dolichyl phosphate <=> UDP + Dolichyl beta-D-glucosyl phosphate (R01005, EC 2.4.1.117). Catalysed by dolichyl-phosphate beta-glucosyltransferase: SGRA_1524.
- (2S)-Ethylmalonyl-CoA <=> (2R)-Ethylmalonyl-CoA (R09979, EC 5.1.99.1). Catalysed by methylmalonyl-CoA/ethylmalonyl-CoA epimerase: gloA.
- 2-Oxoglutarate <=> L-Glutamate. L-Glutamate + NADP+ + H2O <=> 2-Oxoglutarate + Ammonia + NADPH + H+ (R00248, EC 1.4.1.3). Catalysed by glutamate dehydrogenase (NAD(P)+): SGRA_2923.
- D-Erythrose 4-phosphate + Glycerone phosphate <=> Sedoheptulose 1,7-bisphosphate. Sedoheptulose 1,7-bisphosphate <=> Glycerone phosphate + D-Erythrose 4-phosphate (R01829, EC 4.1.2.13). Catalysed by fructose-bisphosphate aldolase, class I: fbaB.
- S-Methyl-5-thio-D-ribose 1-phosphate <=> S-Methyl-5-thio-D-ribulose 1-phosphate (R04420, EC 5.3.1.23). Catalysed by methylthioribose-1-phosphate isomerase: mtnA (SGRA_2506).
- S-Methyl-5-thio-D-ribulose 1-phosphate <=> 2,3-Diketo-5-methylthiopentyl-1-phosphate. S-Methyl-5-thio-D-ribulose 1-phosphate <=> 2,3-Diketo-5-methylthiopentyl-1-phosphate + H2O (R07392, EC 4.2.1.109). Catalysed by methylthioribulose-1-phosphate dehydratase: mtnB (SGRA_2024).
- 2,3-Diketo-5-methylthiopentyl-1-phosphate <=> 1,2-Dihydroxy-5-(methylthio)pent-1-en-3-one. 2,3-Diketo-5-methylthiopentyl-1-phosphate + H2O <=> 1,2-Dihydroxy-5-(methylthio)pent-1-en-3-one + Orthophosphate (R07395, EC 3.1.3.77). Catalysed by enolase-phosphatase E1: mtnC (SGRA_2507).
- 1,2-Dihydroxy-5-(methylthio)pent-1-en-3-one <=> 4-Methylthio-2-oxobutanoic acid. 1,2-Dihydroxy-5-(methylthio)pent-1-en-3-one + Oxygen <=> 4-Methylthio-2-oxobutanoic acid + Formate (R07364, EC 1.13.11.54). Catalysed by 1,2-dihydroxy-3-keto-5-methylthiopentene dioxygenase: mtnD (SGRA_3041).
- trans-Anhydromevalonate 5-phosphate <=> Isopentenyl phosphate. trans-Anhydromevalonate 5-phosphate <=> Isopentenyl phosphate + CO2 (R12895, EC 4.1.1.126). Catalysed by flavin prenyltransferase: ubiX (SGRA_1042).
- (S)-3-Methyl-2-oxopentanoic acid <=> L-Isoleucine. L-Isoleucine + 2-Oxoglutarate <=> (S)-3-Methyl-2-oxopentanoic acid + L-Glutamate (R02199, EC 2.6.1.42). Catalysed by branched-chain amino acid aminotransferase: ilvE.
- Glutaryl-CoA <=> Crotonoyl-CoA. Glutaryl-CoA + Electron-transferring flavoprotein <=> Crotonoyl-CoA + Reduced electron-transferring flavoprotein + CO2 (R02488, EC 1.3.8.6). Catalysed by glutaryl-CoA dehydrogenase: gcdH (SGRA_2970).
- 1,4-Dihydroxy-2-naphthoyl-CoA <=> 1,4-Dihydroxy-2-naphthoate. 1,4-Dihydroxy-2-naphthoyl-CoA + H2O <=> 1,4-Dihydroxy-2-naphthoate + CoA (R07262, EC 3.1.2.28). Catalysed by 1,4-dihydroxy-2-naphthoyl-CoA hydrolase: SGRA_3175.
- L-2-Aminoadipate 6-semialdehyde <=> L-2-Aminoadipate (R13037). Catalysed by L-aminoadipate-semialdehyde dehydrogenase: SGRA_2469.
- 5-(5-Phospho-D-ribosylaminoformimino)-1-(5-phosphoribosyl)-imidazole-4-carboxamide <=> N-(5'-Phospho-D-1'-ribulosylformimino)-5-amino-1-(5''-phospho-D-ribosyl)-4-imidazolecarboxamide (R04640, EC 5.3.1.16). Catalysed by phosphoribosylformimino-5-aminoimidazole carboxamide ribotide isomerase: hisA (SGRA_2142).
- 3-(Imidazol-4-yl)-2-oxopropyl phosphate <=> L-Histidinol phosphate. L-Histidinol phosphate + 2-Oxoglutarate <=> 3-(Imidazol-4-yl)-2-oxopropyl phosphate + L-Glutamate (R03243, EC 2.6.1.9). Catalysed by histidinol-phosphate aminotransferase: hisC.
- alpha-D-Glucose 6-phosphate <=> beta-D-Glucose 6-phosphate (R02739, EC 5.3.1.9). Catalysed by glucose/mannose-6-phosphate isomerase: manA.
- Uridine <=> alpha-D-Ribose 1-phosphate. Uridine + Orthophosphate <=> Uracil + alpha-D-Ribose 1-phosphate (R01876, EC 2.4.2.3). Catalysed by uridine phosphorylase: udp (SGRA_4093).
- Demethylmenaquinol <=> Menaquinol. Demethylmenaquinol + S-Adenosyl-L-methionine <=> Menaquinol + S-Adenosyl-L-homocysteine (R09736, EC 2.1.1.163). Catalysed by demethylmenaquinone methyltransferase / 2-methoxy-6-polyprenyl-1,4-benzoquinol methylase: ubiE (SGRA_0917).
- 4-Hydroxybenzoate + all-trans-Polyprenyl diphosphate <=> 4-Hydroxy-3-polyprenylbenzoate. all-trans-Polyprenyl diphosphate + 4-Hydroxybenzoate <=> 4-Hydroxy-3-polyprenylbenzoate + Diphosphate (R05000, EC 2.5.1.39). Catalysed by 4-hydroxybenzoate polyprenyltransferase: ubiA (SGRA_1441).
- 4-Hydroxy-3-polyprenylbenzoate <=> 2-Polyprenylphenol. 2-Polyprenylphenol + CO2 <=> 4-Hydroxy-3-polyprenylbenzoate (R04985, EC 4.1.1.98). Catalysed by 4-hydroxy-3-polyprenylbenzoate decarboxylase: ubiD (SGRA_1771); flavin prenyltransferase: ubiX.
- 2-Methoxy-6-all-trans-polyprenyl-1,4-benzoquinol <=> 5-Methoxy-2-methyl-3-(all-trans-polyprenyl)benzene-1,4-diol. S-Adenosyl-L-methionine + 2-Methoxy-6-all-trans-polyprenyl-1,4-benzoquinol <=> S-Adenosyl-L-homocysteine + 5-Methoxy-2-methyl-3-(all-trans-polyprenyl)benzene-1,4-diol (R09737, EC 2.1.1.201). Catalysed by demethylmenaquinone methyltransferase / 2-methoxy-6-polyprenyl-1,4-benzoquinol methylase: ubiE.
- UDP-glucose <=> UDP-glucuronate. UDP-glucose + H2O + 2 NAD+ <=> UDP-glucuronate + 2 NADH + 2 H+ (R00286, EC 1.1.1.22). Catalysed by UDPglucose 6-dehydrogenase: ugd (SGRA_1727).
- L-Homoserine <=> O-Phospho-L-homoserine. ATP + L-Homoserine <=> ADP + O-Phospho-L-homoserine (R01771, EC 2.7.1.39). Catalysed by homoserine kinase: thrB (SGRA_2028).
- L-Homocysteine <=> L-Methionine. 5-Methyltetrahydrofolate + L-Homocysteine <=> Tetrahydrofolate + L-Methionine (R00946, EC 2.1.1.13). Catalysed by 5-methyltetrahydrofolate--homocysteine methyltransferase: metH (SGRA_2631).
- Cob(II)yrinate a,c diamide <=> Adenosyl cobyrinate a,c diamide. 2 ATP + 2 Cob(II)yrinate a,c diamide + [Reduced NADPH---hemoprotein reductase] <=> 2 Triphosphate + 2 Adenosyl cobyrinate a,c diamide + [Oxidized NADPH---hemoprotein reductase] (R12184, EC 2.5.1.17). Catalysed by cob(I)alamin adenosyltransferase: SGRA_1372.
- Coproporphyrin III <=> Fe-coproporphyrin III. Fe-coproporphyrin III + 2 H+ <=> Coproporphyrin III + Fe2+ (R11329, EC 4.99.1.9). Catalysed by protoporphyrin/coproporphyrin ferrochelatase: hemH.
- Glycine <=> Iminoglycine. Glycine + Oxygen <=> Iminoglycine + Hydrogen peroxide (R07463, EC 1.4.3.19). Catalysed by glycine oxidase: SGRA_3625.
- (Z)-But-2-ene-1,2,3-tricarboxylate <=> (2S,3R)-3-Hydroxybutane-1,2,3-tricarboxylate. (2S,3R)-3-Hydroxybutane-1,2,3-tricarboxylate <=> (Z)-But-2-ene-1,2,3-tricarboxylate + H2O (R04425, EC 4.2.1.99). Catalysed by aconitate hydratase A / 2-methylisocitrate dehydratase: acnA.
- L-Leucine <=> 4-Methyl-2-oxopentanoate. L-Leucine + 2-Oxoglutarate <=> 4-Methyl-2-oxopentanoate + L-Glutamate (R01090, EC 2.6.1.42). Catalysed by branched-chain amino acid aminotransferase: ilvE.
